# De Novo Triacylglycerol Biosynthesis TG(16:1(9Z)/22:6(4Z,7Z,10Z,13Z,16Z,19Z)/20:3(8Z,11Z,14Z)) (SMP0159351)

Organism: Bos taurus
Category: Metabolite Pathway / Metabolic
Propagated by homology from SMP0032928

## Summary
A triglyceride (TG, triacylglycerol, TAG, or triacylglyceride) is an ester derived from glycerol and three fatty acids. Triglycerides are the main constituents of body fat in humans and other animals, as well as vegetable fat. They are also present in the blood to enable the bidirectional transference of adipose fat and blood glucose from the liver, and are a major component of human skin oils. (Wikipedia) De novo biosynthesis of triglycerides is also known as the phosphatidic acid pathway, and it is mainly associated with the liver and adipose tissue. All membrane-localized enzymes are coloured dark green in the image. First, dihydroxyacetone phosphate (or glycerone phosphate) from glycolysis is used by the cytosolic enzyme glycerol-3-phosphate dehydrogenase [NAD(+)] to synthesize sn-glycerol 3-phosphate. Second, the mitochondrial outer membrane enzyme glycerol-3-phosphate acyltransferase esterifies an acyl-group to the sn-1 position of sn-glycerol 3-phosphate to form 1-acyl-sn-glycerol 3-phosphate (lysophosphatidic acid or LPA). The next three steps are localized to the endoplasmic reticulum membrane. The enzyme 1-acyl-sn-glycerol-3-phosphate acyltransferase converts LPA into phosphatidic acid (1,2-diacyl-sn-glycerol 3-phosphate) by esterifying an acyl-group to the sn-2 position of the glycerol backbone. Next, magnesium-dependent phosphatidate phosphatase catalyzes the conversion of phosphatidic acid into diacylglycerol. Last, the enzyme diacylglycerol O-acyltransferase synthesizes triacylglycerol from diacylglycerol and a fatty acyl-CoA.

## Reactions among these elements
1. Dihydroxyacetone phosphate + NADH => Glycerol 3-phosphate + NAD; catalyst: Glycerol-3-phosphate dehydrogenase [NAD(+)], cytoplasmic (GPD1)
2. Palmitoleyl-CoA + Glycerol 3-phosphate => Coenzyme A + LysoPA(16:1(9Z)/0:0); catalyst: Glycerol-3-phosphate acyltransferase (GNPAT), glycerol-3-phosphate acyltransferase
3. LysoPA(16:1(9Z)/0:0) + Docosahexaenoyl-CoA => Coenzyme A + PA(16:1(9Z)/22:6(4Z,7Z,10Z,13Z,16Z,19Z)); catalyst: 1-Acyl-sn-glycerol-3-phosphate acyltransferase (AGPAT1)
4. PA(16:1(9Z)/22:6(4Z,7Z,10Z,13Z,16Z,19Z)) + Water => DG(16:1(9Z)/22:6(4Z,7Z,10Z,13Z,16Z,19Z)/0:0) + Phosphate; catalyst: Phosphatidate phosphatase
5. DG(16:1(9Z)/22:6(4Z,7Z,10Z,13Z,16Z,19Z)/0:0) + Dihomo-γ-Linolenoyl-CoA => TG(16:1(9Z)/22:6(4Z,7Z,10Z,13Z,16Z,19Z)/20:3(8Z,11Z,14Z)) + Coenzyme A; catalyst: Diacylglycerol O-acyltransferase

## Proteins
Glycerol-3-phosphate dehydrogenase [NAD(+)], cytoplasmic (GPD1, Q5EA88)

## Metabolites
Coenzyme A; DG(16:1(9Z)/22:6(4Z,7Z,10Z,13Z,16Z,19Z)/0:0); Dihomo-γ-Linolenoyl-CoA; Dihydroxyacetone phosphate; Docosahexaenoyl-CoA; Glycerol 3-phosphate; Hydrogen Ion; LysoPA(16:1(9Z)/0:0); NAD; NADH; PA(16:1(9Z)/22:6(4Z,7Z,10Z,13Z,16Z,19Z)); Palmitoleyl-CoA; Phosphate; TG(16:1(9Z)/22:6(4Z,7Z,10Z,13Z,16Z,19Z)/20:3(8Z,11Z,14Z)); Water

## References
PMID 16305752, PMID 16276094, PMID 11860120, PMID 19393038, PMID 11827942, PMID 12077321